A KEGG organism pathway
Organism: Sulfitobacter sp. DSM 110093 (Prokaryotes > Bacteria > Alphaproteobacteria > Rhodobacterales)
The steps and any description are KEGG's general ones. This genome's genes are matched to them by orthology.
Only part of this genome's gene assignments is listed here.

[Reactions]
  L-Tyrosine => L-Tyrosyl-tRNA(Tyr). ATP + L-Tyrosine + tRNA(Tyr) <=> AMP + Diphosphate + L-Tyrosyl-tRNA(Tyr) (R02918, EC 6.1.1.1). Catalysed by tyrosyl-tRNA synthetase: tyrS (DSM110093_01578).
  L-Asparaginyl-tRNA(Asn) => L-Aspartyl-tRNA(Asn). L-Asparaginyl-tRNA(Asn) + L-Glutamate + Orthophosphate + ADP <=> L-Aspartyl-tRNA(Asn) + L-Glutamine + ATP + H2O (R04212, EC 6.3.5.6). Catalysed by aspartyl-tRNA(Asn)/glutamyl-tRNA(Gln) amidotransferase subunit B: gatB (DSM110093_01173); aspartyl-tRNA(Asn)/glutamyl-tRNA(Gln) amidotransferase subunit C: gatC (DSM110093_00946).
  Glutaminyl-tRNA => L-Glutamyl-tRNA(Gln). Glutaminyl-tRNA + L-Glutamate + Orthophosphate + ADP <=> L-Glutamyl-tRNA(Gln) + L-Glutamine + ATP + H2O (R03905, EC 6.3.5.7). Catalysed by aspartyl-tRNA(Asn)/glutamyl-tRNA(Gln) amidotransferase subunit B: gatB; aspartyl-tRNA(Asn)/glutamyl-tRNA(Gln) amidotransferase subunit C: gatC.
  Glycine => Glycyl-tRNA(Gly). ATP + Glycine + tRNA(Gly) <=> AMP + Diphosphate + Glycyl-tRNA(Gly) (R03654, EC 6.1.1.14). Catalysed by glycyl-tRNA synthetase alpha chain: glyQ (DSM110093_01109).
  L-Lysine => L-Lysyl-tRNA. ATP + L-Lysine + tRNA(Lys) <=> AMP + Diphosphate + L-Lysyl-tRNA (R03658, EC 6.1.1.6). Catalysed by lysyl-tRNA synthetase, class I: lysS (DSM110093_02962).
  L-Proline => L-Prolyl-tRNA(Pro). ATP + L-Proline + tRNA(Pro) <=> AMP + Diphosphate + L-Prolyl-tRNA(Pro) (R03661, EC 6.1.1.15). Catalysed by prolyl-tRNA synthetase: proS (DSM110093_00989).
  L-Tryptophan => L-Tryptophanyl-tRNA(Trp). ATP + L-Tryptophan + tRNA(Trp) <=> AMP + Diphosphate + L-Tryptophanyl-tRNA(Trp) (R03664, EC 6.1.1.2). Catalysed by tryptophanyl-tRNA synthetase: trpS (DSM110093_03025).
  L-Glutamate => L-Glutamyl-tRNA(Glu). tRNA(Glu) + L-Glutamate + ATP <=> L-Glutamyl-tRNA(Glu) + Diphosphate + AMP (R05578, EC 6.1.1.17). Catalysed by glutamyl-tRNA synthetase: gltX_2 (DSM110093_01763), gltX1 (DSM110093_02992).

The pathway described above: Aminoacyl-tRNA biosynthesis - Sulfitobacter sp. DSM 110093
KEGG pathway sulm00970
Class: Genetic Information Processing > Translation
